SLIME reaction in Saccharomyces cerevisiae S288C (part 1 of 2)
Subsystem of The Consensus Genome-Scale Metabolic Model of Yeast (cumbof/muODE), a genome-scale metabolic model of Saccharomyces cerevisiae S288C. It holds 188 reactions.

- inositol-P-ceramide B' (C24) [Golgi] => 0.910264 inositol-P-ceramide backbone [Golgi] + 0.284483 C18:0 chain [cytoplasm] + 0.368644 C24:0 chain [cytoplasm]. inositol-P-ceramide B' (C24) [Golgi] SLIME rxn, no gene assigned. pseudo-reaction part of the SLIMEr formalism (PR #112); units in mg/gDWh
- 0.00808584 C16:0 chain + 0.0237302 C16:1 chain + 0.00226632 C18:0 chain + 0.00870664 C18:1 chain => lipid chain in the cytoplasm. lipid chain pseudoreaction, no gene assigned. pseudo-reaction part of the SLIMEr formalism (PR #112); units in mg/gDWh
- inositol-P-ceramide B' (C26) [Golgi] => 0.938317 inositol-P-ceramide backbone [Golgi] + 0.284483 C18:0 chain [cytoplasm] + 0.396698 C26:0 chain [cytoplasm]. inositol-P-ceramide B' (C26) [Golgi] SLIME rxn, no gene assigned. pseudo-reaction part of the SLIMEr formalism (PR #112); units in mg/gDWh
- inositol-P-ceramide C (C24) [Golgi] => 0.926263 inositol-P-ceramide backbone [Golgi] + 0.284483 C18:0 chain [cytoplasm] + 0.368644 C24:0 chain [cytoplasm]. inositol-P-ceramide C (C24) [Golgi] SLIME rxn, no gene assigned. pseudo-reaction part of the SLIMEr formalism (PR #112); units in mg/gDWh
- inositol-P-ceramide C (C26) [Golgi] => 0.954317 inositol-P-ceramide backbone [Golgi] + 0.284483 C18:0 chain [cytoplasm] + 0.396698 C26:0 chain [cytoplasm]. inositol-P-ceramide C (C26) [Golgi] SLIME rxn, no gene assigned. pseudo-reaction part of the SLIMEr formalism (PR #112); units in mg/gDWh
- inositol-P-ceramide A (C24) [Golgi] => 0.894264 inositol-P-ceramide backbone [Golgi] + 0.284483 C18:0 chain [cytoplasm] + 0.368644 C24:0 chain [cytoplasm]. inositol-P-ceramide A (C24) [Golgi] SLIME rxn, no gene assigned. pseudo-reaction part of the SLIMEr formalism (PR #112); units in mg/gDWh
- inositol-P-ceramide A (C26) [Golgi] => 0.922318 inositol-P-ceramide backbone [Golgi] + 0.284483 C18:0 chain [cytoplasm] + 0.396698 C26:0 chain [cytoplasm]. inositol-P-ceramide A (C26) [Golgi] SLIME rxn, no gene assigned. pseudo-reaction part of the SLIMEr formalism (PR #112); units in mg/gDWh
- inositol-P-ceramide B (C24) [Golgi] => 0.910264 inositol-P-ceramide backbone [Golgi] + 0.284483 C18:0 chain [cytoplasm] + 0.368644 C24:0 chain [cytoplasm]. inositol-P-ceramide B (C24) [Golgi] SLIME rxn, no gene assigned. pseudo-reaction part of the SLIMEr formalism (PR #112); units in mg/gDWh
- inositol-P-ceramide B (C26) [Golgi] => 0.938317 inositol-P-ceramide backbone [Golgi] + 0.284483 C18:0 chain [cytoplasm] + 0.396698 C26:0 chain [cytoplasm]. inositol-P-ceramide B (C26) [Golgi] SLIME rxn, no gene assigned. pseudo-reaction part of the SLIMEr formalism (PR #112); units in mg/gDWh
- inositol-P-ceramide D (C24) [Golgi] => 0.942262 inositol-P-ceramide backbone [Golgi] + 0.284483 C18:0 chain [cytoplasm] + 0.368644 C24:0 chain [cytoplasm]. inositol-P-ceramide D (C24) [Golgi] SLIME rxn, no gene assigned. pseudo-reaction part of the SLIMEr formalism (PR #112); units in mg/gDWh
- inositol-P-ceramide D (C26) [Golgi] => 0.970316 inositol-P-ceramide backbone [Golgi] + 0.284483 C18:0 chain [cytoplasm] + 0.396698 C26:0 chain [cytoplasm]. inositol-P-ceramide D (C26) [Golgi] SLIME rxn, no gene assigned. pseudo-reaction part of the SLIMEr formalism (PR #112); units in mg/gDWh
- inositol phosphomannosylinositol phosphoceramide A (C24) [Golgi] => 1.29853 inositol phosphomannosylinositol phosphoceramide backbone [Golgi] + 0.284483 C18:0 chain [cytoplasm] + 0.368644 C24:0 chain [cytoplasm]. inositol phosphomannosylinositol phosphoceramide A (C24) [Golgi] SLIME rxn, no gene assigned. pseudo-reaction part of the SLIMEr formalism (PR #112); units in mg/gDWh
- inositol phosphomannosylinositol phosphoceramide A (C26) [Golgi] => 1.32658 inositol phosphomannosylinositol phosphoceramide backbone [Golgi] + 0.284483 C18:0 chain [cytoplasm] + 0.396698 C26:0 chain [cytoplasm]. inositol phosphomannosylinositol phosphoceramide A (C26) [Golgi] SLIME rxn, no gene assigned. pseudo-reaction part of the SLIMEr formalism (PR #112); units in mg/gDWh
- inositol phosphomannosylinositol phosphoceramide B' (C24) [Golgi] => 1.31453 inositol phosphomannosylinositol phosphoceramide backbone [Golgi] + 0.284483 C18:0 chain [cytoplasm] + 0.368644 C24:0 chain [cytoplasm]. inositol phosphomannosylinositol phosphoceramide B' (C24) [Golgi] SLIME rxn, no gene assigned. pseudo-reaction part of the SLIMEr formalism (PR #112); units in mg/gDWh
- inositol phosphomannosylinositol phosphoceramide B' (C26) [Golgi] => 1.34258 inositol phosphomannosylinositol phosphoceramide backbone [Golgi] + 0.284483 C18:0 chain [cytoplasm] + 0.396698 C26:0 chain [cytoplasm]. inositol phosphomannosylinositol phosphoceramide B' (C26) [Golgi] SLIME rxn, no gene assigned. pseudo-reaction part of the SLIMEr formalism (PR #112); units in mg/gDWh
- inositol phosphomannosylinositol phosphoceramide B (C24) [Golgi] => 1.31453 inositol phosphomannosylinositol phosphoceramide backbone [Golgi] + 0.284483 C18:0 chain [cytoplasm] + 0.368644 C24:0 chain [cytoplasm]. inositol phosphomannosylinositol phosphoceramide B (C24) [Golgi] SLIME rxn, no gene assigned. pseudo-reaction part of the SLIMEr formalism (PR #112); units in mg/gDWh
- inositol phosphomannosylinositol phosphoceramide B (C26) [Golgi] => 1.34258 inositol phosphomannosylinositol phosphoceramide backbone [Golgi] + 0.284483 C18:0 chain [cytoplasm] + 0.396698 C26:0 chain [cytoplasm]. inositol phosphomannosylinositol phosphoceramide B (C26) [Golgi] SLIME rxn, no gene assigned. pseudo-reaction part of the SLIMEr formalism (PR #112); units in mg/gDWh
- inositol phosphomannosylinositol phosphoceramide C (C24) [Golgi] => 1.33053 inositol phosphomannosylinositol phosphoceramide backbone [Golgi] + 0.284483 C18:0 chain [cytoplasm] + 0.368644 C24:0 chain [cytoplasm]. inositol phosphomannosylinositol phosphoceramide C (C24) [Golgi] SLIME rxn, no gene assigned. pseudo-reaction part of the SLIMEr formalism (PR #112); units in mg/gDWh
- inositol phosphomannosylinositol phosphoceramide C (C26) [Golgi] => 1.35858 inositol phosphomannosylinositol phosphoceramide backbone [Golgi] + 0.284483 C18:0 chain [cytoplasm] + 0.396698 C26:0 chain [cytoplasm]. inositol phosphomannosylinositol phosphoceramide C (C26) [Golgi] SLIME rxn, no gene assigned. pseudo-reaction part of the SLIMEr formalism (PR #112); units in mg/gDWh
- inositol phosphomannosylinositol phosphoceramide D (C24) [Golgi] => 1.34653 inositol phosphomannosylinositol phosphoceramide backbone [Golgi] + 0.284483 C18:0 chain [cytoplasm] + 0.368644 C24:0 chain [cytoplasm]. inositol phosphomannosylinositol phosphoceramide D (C24) [Golgi] SLIME rxn, no gene assigned. pseudo-reaction part of the SLIMEr formalism (PR #112); units in mg/gDWh
- inositol phosphomannosylinositol phosphoceramide D (C26) [Golgi] => 1.37458 inositol phosphomannosylinositol phosphoceramide backbone [Golgi] + 0.284483 C18:0 chain [cytoplasm] + 0.396698 C26:0 chain [cytoplasm]. inositol phosphomannosylinositol phosphoceramide D (C26) [Golgi] SLIME rxn, no gene assigned. pseudo-reaction part of the SLIMEr formalism (PR #112); units in mg/gDWh
- mannosylinositol phosphorylceramide B' (C24) [Golgi] => 1.07241 mannosylinositol phosphorylceramide backbone [Golgi] + 0.284483 C18:0 chain [cytoplasm] + 0.368644 C24:0 chain [cytoplasm]. mannosylinositol phosphorylceramide B' (C24) [Golgi] SLIME rxn, no gene assigned. pseudo-reaction part of the SLIMEr formalism (PR #112); units in mg/gDWh
- mannosylinositol phosphorylceramide B' (C26) [Golgi] => 1.10046 mannosylinositol phosphorylceramide backbone [Golgi] + 0.284483 C18:0 chain [cytoplasm] + 0.396698 C26:0 chain [cytoplasm]. mannosylinositol phosphorylceramide B' (C26) [Golgi] SLIME rxn, no gene assigned. pseudo-reaction part of the SLIMEr formalism (PR #112); units in mg/gDWh
- mannosylinositol phosphorylceramide C (C24) [Golgi] => 1.08841 mannosylinositol phosphorylceramide backbone [Golgi] + 0.284483 C18:0 chain [cytoplasm] + 0.368644 C24:0 chain [cytoplasm]. mannosylinositol phosphorylceramide C (C24) [Golgi] SLIME rxn, no gene assigned. pseudo-reaction part of the SLIMEr formalism (PR #112); units in mg/gDWh
- mannosylinositol phosphorylceramide C (C26) [Golgi] => 1.11646 mannosylinositol phosphorylceramide backbone [Golgi] + 0.284483 C18:0 chain [cytoplasm] + 0.396698 C26:0 chain [cytoplasm]. mannosylinositol phosphorylceramide C (C26) [Golgi] SLIME rxn, no gene assigned. pseudo-reaction part of the SLIMEr formalism (PR #112); units in mg/gDWh
- mannosylinositol phosphorylceramide A (C24) [Golgi] => 1.05641 mannosylinositol phosphorylceramide backbone [Golgi] + 0.284483 C18:0 chain [cytoplasm] + 0.368644 C24:0 chain [cytoplasm]. mannosylinositol phosphorylceramide A (C24) [Golgi] SLIME rxn, no gene assigned. pseudo-reaction part of the SLIMEr formalism (PR #112); units in mg/gDWh
- mannosylinositol phosphorylceramide A (C26) [Golgi] => 1.08446 mannosylinositol phosphorylceramide backbone [Golgi] + 0.284483 C18:0 chain [cytoplasm] + 0.396698 C26:0 chain [cytoplasm]. mannosylinositol phosphorylceramide A (C26) [Golgi] SLIME rxn, no gene assigned. pseudo-reaction part of the SLIMEr formalism (PR #112); units in mg/gDWh
- mannosylinositol phosphorylceramide B (C24) [Golgi] => 1.07241 mannosylinositol phosphorylceramide backbone [Golgi] + 0.284483 C18:0 chain [cytoplasm] + 0.368644 C24:0 chain [cytoplasm]. mannosylinositol phosphorylceramide B (C24) [Golgi] SLIME rxn, no gene assigned. pseudo-reaction part of the SLIMEr formalism (PR #112); units in mg/gDWh
- mannosylinositol phosphorylceramide B (C26) [Golgi] => 1.10046 mannosylinositol phosphorylceramide backbone [Golgi] + 0.284483 C18:0 chain [cytoplasm] + 0.396698 C26:0 chain [cytoplasm]. mannosylinositol phosphorylceramide B (C26) [Golgi] SLIME rxn, no gene assigned. pseudo-reaction part of the SLIMEr formalism (PR #112); units in mg/gDWh
- mannosylinositol phosphorylceramide D (C24) [Golgi] => 1.1044 mannosylinositol phosphorylceramide backbone [Golgi] + 0.284483 C18:0 chain [cytoplasm] + 0.368644 C24:0 chain [cytoplasm]. mannosylinositol phosphorylceramide D (C24) [Golgi] SLIME rxn, no gene assigned. pseudo-reaction part of the SLIMEr formalism (PR #112); units in mg/gDWh
- mannosylinositol phosphorylceramide D (C26) [Golgi] => 1.13246 mannosylinositol phosphorylceramide backbone [Golgi] + 0.284483 C18:0 chain [cytoplasm] + 0.396698 C26:0 chain [cytoplasm]. mannosylinositol phosphorylceramide D (C26) [Golgi] SLIME rxn, no gene assigned. pseudo-reaction part of the SLIMEr formalism (PR #112); units in mg/gDWh
- 1-phosphatidyl-1D-myo-inositol (1-16:0, 2-16:1) => 0.809028 1-phosphatidyl-1D-myo-inositol backbone + 0.256429 C16:0 chain + 0.254413 C16:1 chain in the cytoplasm. 1-phosphatidyl-1D-myo-inositol (1-16:0, 2-16:1) [cytoplasm] SLIME rxn, no gene assigned. pseudo-reaction part of the SLIMEr formalism (PR #112); units in mg/gDWh
- 0.0069103 1-phosphatidyl-1D-myo-inositol backbone + 0.0265829 ergosterol + 0.0068058 ergosterol ester backbone + 0.0014801 fatty acid backbone + 0.0059508 phosphatidyl-L-serine backbone + 0.025783 phosphatidylcholine backbone + 0.0069293 phosphatidylethanolamine backbone + 0.0068571 triglyceride backbone => lipid backbone in the cytoplasm. lipid backbone pseudoreaction, no gene assigned. pseudo-reaction part of the SLIMEr formalism (PR #112); units in mg/gDWh
- 1-phosphatidyl-1D-myo-inositol (1-16:1, 2-16:1) => 0.807012 1-phosphatidyl-1D-myo-inositol backbone + 0.508826 C16:1 chain in the cytoplasm. 1-phosphatidyl-1D-myo-inositol (1-16:1, 2-16:1) [cytoplasm] SLIME rxn, no gene assigned. pseudo-reaction part of the SLIMEr formalism (PR #112); units in mg/gDWh
- 1-phosphatidyl-1D-myo-inositol (1-18:0, 2-16:1) => 0.837082 1-phosphatidyl-1D-myo-inositol backbone + 0.254413 C16:1 chain + 0.284483 C18:0 chain in the cytoplasm. 1-phosphatidyl-1D-myo-inositol (1-18:0, 2-16:1) [cytoplasm] SLIME rxn, no gene assigned. pseudo-reaction part of the SLIMEr formalism (PR #112); units in mg/gDWh
- 1-phosphatidyl-1D-myo-inositol (1-18:1, 2-16:1) => 0.835066 1-phosphatidyl-1D-myo-inositol backbone + 0.254413 C16:1 chain + 0.282467 C18:1 chain in the cytoplasm. 1-phosphatidyl-1D-myo-inositol (1-18:1, 2-16:1) [cytoplasm] SLIME rxn, no gene assigned. pseudo-reaction part of the SLIMEr formalism (PR #112); units in mg/gDWh
- 1-phosphatidyl-1D-myo-inositol (1-16:0, 2-18:1) => 0.837082 1-phosphatidyl-1D-myo-inositol backbone + 0.256429 C16:0 chain + 0.282467 C18:1 chain in the cytoplasm. 1-phosphatidyl-1D-myo-inositol (1-16:0, 2-18:1) [cytoplasm] SLIME rxn, no gene assigned. pseudo-reaction part of the SLIMEr formalism (PR #112); units in mg/gDWh
- 1-phosphatidyl-1D-myo-inositol (1-16:1, 2-18:1) => 0.835066 1-phosphatidyl-1D-myo-inositol backbone + 0.254413 C16:1 chain + 0.282467 C18:1 chain in the cytoplasm. 1-phosphatidyl-1D-myo-inositol (1-16:1, 2-18:1) [cytoplasm] SLIME rxn, no gene assigned. pseudo-reaction part of the SLIMEr formalism (PR #112); units in mg/gDWh
- 1-phosphatidyl-1D-myo-inositol (1-18:0, 2-18:1) => 0.865136 1-phosphatidyl-1D-myo-inositol backbone + 0.284483 C18:0 chain + 0.282467 C18:1 chain in the cytoplasm. 1-phosphatidyl-1D-myo-inositol (1-18:0, 2-18:1) [cytoplasm] SLIME rxn, no gene assigned. pseudo-reaction part of the SLIMEr formalism (PR #112); units in mg/gDWh
- 1-phosphatidyl-1D-myo-inositol (1-18:1, 2-18:1) => 0.86312 1-phosphatidyl-1D-myo-inositol backbone + 0.564934 C18:1 chain in the cytoplasm. 1-phosphatidyl-1D-myo-inositol (1-18:1, 2-18:1) [cytoplasm] SLIME rxn, no gene assigned. pseudo-reaction part of the SLIMEr formalism (PR #112); units in mg/gDWh
- ergosteryl palmitoleate [endoplasmic reticulum membrane] => 0.633054 ergosterol ester backbone [endoplasmic reticulum membrane] + 0.254413 C16:1 chain [cytoplasm]. ergosteryl palmitoleate [endoplasmic reticulum membrane] SLIME rxn, no gene assigned. pseudo-reaction part of the SLIMEr formalism (PR #112); units in mg/gDWh
- ergosteryl oleate [endoplasmic reticulum membrane] => 0.661108 ergosterol ester backbone [endoplasmic reticulum membrane] + 0.282467 C18:1 chain [cytoplasm]. ergosteryl oleate [endoplasmic reticulum membrane] SLIME rxn, no gene assigned. pseudo-reaction part of the SLIMEr formalism (PR #112); units in mg/gDWh
- H+ + palmitate => 0.255421 fatty acid backbone + 0.256429 C16:0 chain in the cytoplasm. palmitate [cytoplasm] SLIME rxn, no gene assigned. pseudo-reaction part of the SLIMEr formalism (PR #112); units in mg/gDWh
- H+ + palmitoleate => 0.253405 fatty acid backbone + 0.254413 C16:1 chain in the cytoplasm. palmitoleate [cytoplasm] SLIME rxn, no gene assigned. pseudo-reaction part of the SLIMEr formalism (PR #112); units in mg/gDWh
- H+ + stearate => 0.283475 fatty acid backbone + 0.284483 C18:0 chain in the cytoplasm. stearate [cytoplasm] SLIME rxn, no gene assigned. pseudo-reaction part of the SLIMEr formalism (PR #112); units in mg/gDWh
- H+ + oleate => 0.281459 fatty acid backbone + 0.282467 C18:1 chain in the cytoplasm. oleate [cytoplasm] SLIME rxn, no gene assigned. pseudo-reaction part of the SLIMEr formalism (PR #112); units in mg/gDWh
- phosphatidyl-L-serine (1-16:0, 2-16:1) [endoplasmic reticulum membrane] => 0.733964 phosphatidyl-L-serine backbone [endoplasmic reticulum membrane] + 0.256429 C16:0 chain [cytoplasm] + 0.254413 C16:1 chain [cytoplasm]. phosphatidyl-L-serine (1-16:0, 2-16:1) [endoplasmic reticulum membrane] SLIME rxn, no gene assigned. pseudo-reaction part of the SLIMEr formalism (PR #112); units in mg/gDWh
- phosphatidyl-L-serine (1-16:1, 2-16:1) [endoplasmic reticulum membrane] => 0.731948 phosphatidyl-L-serine backbone [endoplasmic reticulum membrane] + 0.508826 C16:1 chain [cytoplasm]. phosphatidyl-L-serine (1-16:1, 2-16:1) [endoplasmic reticulum membrane] SLIME rxn, no gene assigned. pseudo-reaction part of the SLIMEr formalism (PR #112); units in mg/gDWh
- phosphatidyl-L-serine (1-18:0, 2-16:1) [endoplasmic reticulum membrane] => 0.762018 phosphatidyl-L-serine backbone [endoplasmic reticulum membrane] + 0.254413 C16:1 chain [cytoplasm] + 0.284483 C18:0 chain [cytoplasm]. phosphatidyl-L-serine (1-18:0, 2-16:1) [endoplasmic reticulum membrane] SLIME rxn, no gene assigned. pseudo-reaction part of the SLIMEr formalism (PR #112); units in mg/gDWh
- phosphatidyl-L-serine (1-18:1, 2-16:1) [endoplasmic reticulum membrane] => 0.760002 phosphatidyl-L-serine backbone [endoplasmic reticulum membrane] + 0.254413 C16:1 chain [cytoplasm] + 0.282467 C18:1 chain [cytoplasm]. phosphatidyl-L-serine (1-18:1, 2-16:1) [endoplasmic reticulum membrane] SLIME rxn, no gene assigned. pseudo-reaction part of the SLIMEr formalism (PR #112); units in mg/gDWh
- phosphatidyl-L-serine (1-16:0, 2-18:1) [endoplasmic reticulum membrane] => 0.762018 phosphatidyl-L-serine backbone [endoplasmic reticulum membrane] + 0.256429 C16:0 chain [cytoplasm] + 0.282467 C18:1 chain [cytoplasm]. phosphatidyl-L-serine (1-16:0, 2-18:1) [endoplasmic reticulum membrane] SLIME rxn, no gene assigned. pseudo-reaction part of the SLIMEr formalism (PR #112); units in mg/gDWh
- phosphatidyl-L-serine (1-16:1, 2-18:1) [endoplasmic reticulum membrane] => 0.760002 phosphatidyl-L-serine backbone [endoplasmic reticulum membrane] + 0.254413 C16:1 chain [cytoplasm] + 0.282467 C18:1 chain [cytoplasm]. phosphatidyl-L-serine (1-16:1, 2-18:1) [endoplasmic reticulum membrane] SLIME rxn, no gene assigned. pseudo-reaction part of the SLIMEr formalism (PR #112); units in mg/gDWh
- phosphatidyl-L-serine (1-18:0, 2-18:1) [endoplasmic reticulum membrane] => 0.790072 phosphatidyl-L-serine backbone [endoplasmic reticulum membrane] + 0.284483 C18:0 chain [cytoplasm] + 0.282467 C18:1 chain [cytoplasm]. phosphatidyl-L-serine (1-18:0, 2-18:1) [endoplasmic reticulum membrane] SLIME rxn, no gene assigned. pseudo-reaction part of the SLIMEr formalism (PR #112); units in mg/gDWh
- phosphatidyl-L-serine (1-18:1, 2-18:1) [endoplasmic reticulum membrane] => 0.788056 phosphatidyl-L-serine backbone [endoplasmic reticulum membrane] + 0.564934 C18:1 chain [cytoplasm]. phosphatidyl-L-serine (1-18:1, 2-18:1) [endoplasmic reticulum membrane] SLIME rxn, no gene assigned. pseudo-reaction part of the SLIMEr formalism (PR #112); units in mg/gDWh
- phosphatidylcholine (1-16:0, 2-16:1) [endoplasmic reticulum membrane] => 0.732035 phosphatidylcholine backbone [endoplasmic reticulum membrane] + 0.256429 C16:0 chain [cytoplasm] + 0.254413 C16:1 chain [cytoplasm]. phosphatidylcholine (1-16:0, 2-16:1) [endoplasmic reticulum membrane] SLIME rxn, no gene assigned. pseudo-reaction part of the SLIMEr formalism (PR #112); units in mg/gDWh
- phosphatidylcholine (1-16:1, 2-16:1) [endoplasmic reticulum membrane] => 0.730019 phosphatidylcholine backbone [endoplasmic reticulum membrane] + 0.508826 C16:1 chain [cytoplasm]. phosphatidylcholine (1-16:1, 2-16:1) [endoplasmic reticulum membrane] SLIME rxn, no gene assigned. pseudo-reaction part of the SLIMEr formalism (PR #112); units in mg/gDWh
- phosphatidylcholine (1-18:0, 2-16:1) [endoplasmic reticulum membrane] => 0.744089 phosphatidylcholine backbone [endoplasmic reticulum membrane] + 0.254413 C16:1 chain [cytoplasm] + 0.284483 C18:0 chain [cytoplasm]. phosphatidylcholine (1-18:0, 2-16:1) [endoplasmic reticulum membrane] SLIME rxn, no gene assigned. pseudo-reaction part of the SLIMEr formalism (PR #112); units in mg/gDWh
- phosphatidylcholine (1-18:1, 2-16:1) [endoplasmic reticulum membrane] => 0.742074 phosphatidylcholine backbone [endoplasmic reticulum membrane] + 0.254413 C16:1 chain [cytoplasm] + 0.282467 C18:1 chain [cytoplasm]. phosphatidylcholine (1-18:1, 2-16:1) [endoplasmic reticulum membrane] SLIME rxn, no gene assigned. pseudo-reaction part of the SLIMEr formalism (PR #112); units in mg/gDWh
- phosphatidylcholine (1-16:0, 2-18:1) [endoplasmic reticulum membrane] => 0.760089 phosphatidylcholine backbone [endoplasmic reticulum membrane] + 0.256429 C16:0 chain [cytoplasm] + 0.282467 C18:1 chain [cytoplasm]. phosphatidylcholine (1-16:0, 2-18:1) [endoplasmic reticulum membrane] SLIME rxn, no gene assigned. pseudo-reaction part of the SLIMEr formalism (PR #112); units in mg/gDWh
- phosphatidylcholine (1-16:1, 2-18:1) [endoplasmic reticulum membrane] => 0.758073 phosphatidylcholine backbone [endoplasmic reticulum membrane] + 0.254413 C16:1 chain [cytoplasm] + 0.282467 C18:1 chain [cytoplasm]. phosphatidylcholine (1-16:1, 2-18:1) [endoplasmic reticulum membrane] SLIME rxn, no gene assigned. pseudo-reaction part of the SLIMEr formalism (PR #112); units in mg/gDWh
- phosphatidylcholine (1-18:0, 2-18:1) [endoplasmic reticulum membrane] => 0.772143 phosphatidylcholine backbone [endoplasmic reticulum membrane] + 0.284483 C18:0 chain [cytoplasm] + 0.282467 C18:1 chain [cytoplasm]. phosphatidylcholine (1-18:0, 2-18:1) [endoplasmic reticulum membrane] SLIME rxn, no gene assigned. pseudo-reaction part of the SLIMEr formalism (PR #112); units in mg/gDWh
- phosphatidylcholine (1-18:1, 2-18:1) [endoplasmic reticulum membrane] => 0.770127 phosphatidylcholine backbone [endoplasmic reticulum membrane] + 0.564934 C18:1 chain [cytoplasm]. phosphatidylcholine (1-18:1, 2-18:1) [endoplasmic reticulum membrane] SLIME rxn, no gene assigned. pseudo-reaction part of the SLIMEr formalism (PR #112); units in mg/gDWh
- phosphatidylethanolamine (1-16:0, 2-16:1) [endoplasmic reticulum membrane] => 0.689954 phosphatidylethanolamine backbone [endoplasmic reticulum membrane] + 0.256429 C16:0 chain [cytoplasm] + 0.254413 C16:1 chain [cytoplasm]. phosphatidylethanolamine (1-16:0, 2-16:1) [endoplasmic reticulum membrane] SLIME rxn, no gene assigned. pseudo-reaction part of the SLIMEr formalism (PR #112); units in mg/gDWh
- phosphatidylethanolamine (1-16:1, 2-16:1) [endoplasmic reticulum membrane] => 0.687939 phosphatidylethanolamine backbone [endoplasmic reticulum membrane] + 0.508826 C16:1 chain [cytoplasm]. phosphatidylethanolamine (1-16:1, 2-16:1) [endoplasmic reticulum membrane] SLIME rxn, no gene assigned. pseudo-reaction part of the SLIMEr formalism (PR #112); units in mg/gDWh
- phosphatidylethanolamine (1-18:0, 2-16:1) [endoplasmic reticulum membrane] => 0.718008 phosphatidylethanolamine backbone [endoplasmic reticulum membrane] + 0.254413 C16:1 chain [cytoplasm] + 0.284483 C18:0 chain [cytoplasm]. phosphatidylethanolamine (1-18:0, 2-16:1) [endoplasmic reticulum membrane] SLIME rxn, no gene assigned. pseudo-reaction part of the SLIMEr formalism (PR #112); units in mg/gDWh
- phosphatidylethanolamine (1-18:1, 2-16:1) [endoplasmic reticulum membrane] => 0.715992 phosphatidylethanolamine backbone [endoplasmic reticulum membrane] + 0.254413 C16:1 chain [cytoplasm] + 0.282467 C18:1 chain [cytoplasm]. phosphatidylethanolamine (1-18:1, 2-16:1) [endoplasmic reticulum membrane] SLIME rxn, no gene assigned. pseudo-reaction part of the SLIMEr formalism (PR #112); units in mg/gDWh
- phosphatidylethanolamine (1-16:0, 2-18:1) [endoplasmic reticulum membrane] => 0.718008 phosphatidylethanolamine backbone [endoplasmic reticulum membrane] + 0.256429 C16:0 chain [cytoplasm] + 0.282467 C18:1 chain [cytoplasm]. phosphatidylethanolamine (1-16:0, 2-18:1) [endoplasmic reticulum membrane] SLIME rxn, no gene assigned. pseudo-reaction part of the SLIMEr formalism (PR #112); units in mg/gDWh
- phosphatidylethanolamine (1-16:1, 2-18:1) [endoplasmic reticulum membrane] => 0.715992 phosphatidylethanolamine backbone [endoplasmic reticulum membrane] + 0.254413 C16:1 chain [cytoplasm] + 0.282467 C18:1 chain [cytoplasm]. phosphatidylethanolamine (1-16:1, 2-18:1) [endoplasmic reticulum membrane] SLIME rxn, no gene assigned. pseudo-reaction part of the SLIMEr formalism (PR #112); units in mg/gDWh
- phosphatidylethanolamine (1-18:0, 2-18:1) [endoplasmic reticulum membrane] => 0.746062 phosphatidylethanolamine backbone [endoplasmic reticulum membrane] + 0.284483 C18:0 chain [cytoplasm] + 0.282467 C18:1 chain [cytoplasm]. phosphatidylethanolamine (1-18:0, 2-18:1) [endoplasmic reticulum membrane] SLIME rxn, no gene assigned. pseudo-reaction part of the SLIMEr formalism (PR #112); units in mg/gDWh
- phosphatidylethanolamine (1-18:1, 2-18:1) [endoplasmic reticulum membrane] => 0.744046 phosphatidylethanolamine backbone [endoplasmic reticulum membrane] + 0.564934 C18:1 chain [cytoplasm]. phosphatidylethanolamine (1-18:1, 2-18:1) [endoplasmic reticulum membrane] SLIME rxn, no gene assigned. pseudo-reaction part of the SLIMEr formalism (PR #112); units in mg/gDWh
- triglyceride (1-16:0, 2-16:1, 3-16:0) [endoplasmic reticulum membrane] => 0.80532 triglyceride backbone [endoplasmic reticulum membrane] + 0.512858 C16:0 chain [cytoplasm] + 0.254413 C16:1 chain [cytoplasm]. triglyceride (1-16:0, 2-16:1, 3-16:0) [endoplasmic reticulum membrane] SLIME rxn, no gene assigned. pseudo-reaction part of the SLIMEr formalism (PR #112); units in mg/gDWh
- triglyceride (1-16:0, 2-18:1, 3-16:0) [endoplasmic reticulum membrane] => 0.833373 triglyceride backbone [endoplasmic reticulum membrane] + 0.512858 C16:0 chain [cytoplasm] + 0.282467 C18:1 chain [cytoplasm]. triglyceride (1-16:0, 2-18:1, 3-16:0) [endoplasmic reticulum membrane] SLIME rxn, no gene assigned. pseudo-reaction part of the SLIMEr formalism (PR #112); units in mg/gDWh
- triglyceride (1-16:1, 2-16:1, 3-16:0) [endoplasmic reticulum membrane] => 0.803304 triglyceride backbone [endoplasmic reticulum membrane] + 0.256429 C16:0 chain [cytoplasm] + 0.508826 C16:1 chain [cytoplasm]. triglyceride (1-16:1, 2-16:1, 3-16:0) [endoplasmic reticulum membrane] SLIME rxn, no gene assigned. pseudo-reaction part of the SLIMEr formalism (PR #112); units in mg/gDWh
- triglyceride (1-16:1, 2-18:1, 3-16:0) [endoplasmic reticulum membrane] => 0.831358 triglyceride backbone [endoplasmic reticulum membrane] + 0.256429 C16:0 chain [cytoplasm] + 0.254413 C16:1 chain [cytoplasm] + 0.282467 C18:1 chain [cytoplasm]. triglyceride (1-16:1, 2-18:1, 3-16:0) [endoplasmic reticulum membrane] SLIME rxn, no gene assigned. pseudo-reaction part of the SLIMEr formalism (PR #112); units in mg/gDWh
- triglyceride (1-18:0, 2-16:1, 3-16:0) [endoplasmic reticulum membrane] => 0.833373 triglyceride backbone [endoplasmic reticulum membrane] + 0.256429 C16:0 chain [cytoplasm] + 0.254413 C16:1 chain [cytoplasm] + 0.284483 C18:0 chain [cytoplasm]. triglyceride (1-18:0, 2-16:1, 3-16:0) [endoplasmic reticulum membrane] SLIME rxn, no gene assigned. pseudo-reaction part of the SLIMEr formalism (PR #112); units in mg/gDWh
- triglyceride (1-18:0, 2-18:1, 3-16:0) [endoplasmic reticulum membrane] => 0.861427 triglyceride backbone [endoplasmic reticulum membrane] + 0.256429 C16:0 chain [cytoplasm] + 0.284483 C18:0 chain [cytoplasm] + 0.282467 C18:1 chain [cytoplasm]. triglyceride (1-18:0, 2-18:1, 3-16:0) [endoplasmic reticulum membrane] SLIME rxn, no gene assigned. pseudo-reaction part of the SLIMEr formalism (PR #112); units in mg/gDWh
- triglyceride (1-18:1, 2-16:1, 3-16:0) [endoplasmic reticulum membrane] => 0.831358 triglyceride backbone [endoplasmic reticulum membrane] + 0.256429 C16:0 chain [cytoplasm] + 0.254413 C16:1 chain [cytoplasm] + 0.282467 C18:1 chain [cytoplasm]. triglyceride (1-18:1, 2-16:1, 3-16:0) [endoplasmic reticulum membrane] SLIME rxn, no gene assigned. pseudo-reaction part of the SLIMEr formalism (PR #112); units in mg/gDWh
- triglyceride (1-18:1, 2-18:1, 3-16:0) [endoplasmic reticulum membrane] => 0.859411 triglyceride backbone [endoplasmic reticulum membrane] + 0.256429 C16:0 chain [cytoplasm] + 0.564934 C18:1 chain [cytoplasm]. triglyceride (1-18:1, 2-18:1, 3-16:0) [endoplasmic reticulum membrane] SLIME rxn, no gene assigned. pseudo-reaction part of the SLIMEr formalism (PR #112); units in mg/gDWh
- triglyceride (1-16:0, 2-16:1, 3-16:1) [endoplasmic reticulum membrane] => 0.803304 triglyceride backbone [endoplasmic reticulum membrane] + 0.256429 C16:0 chain [cytoplasm] + 0.508826 C16:1 chain [cytoplasm]. triglyceride (1-16:0, 2-16:1, 3-16:1) [endoplasmic reticulum membrane] SLIME rxn, no gene assigned. pseudo-reaction part of the SLIMEr formalism (PR #112); units in mg/gDWh
- triglyceride (1-16:0, 2-18:1, 3-16:1) [endoplasmic reticulum membrane] => 0.831358 triglyceride backbone [endoplasmic reticulum membrane] + 0.256429 C16:0 chain [cytoplasm] + 0.254413 C16:1 chain [cytoplasm] + 0.282467 C18:1 chain [cytoplasm]. triglyceride (1-16:0, 2-18:1, 3-16:1) [endoplasmic reticulum membrane] SLIME rxn, no gene assigned. pseudo-reaction part of the SLIMEr formalism (PR #112); units in mg/gDWh
- triglyceride (1-16:1, 2-16:1, 3-16:1) [endoplasmic reticulum membrane] => 0.801288 triglyceride backbone [endoplasmic reticulum membrane] + 0.763239 C16:1 chain [cytoplasm]. triglyceride (1-16:1, 2-16:1, 3-16:1) [endoplasmic reticulum membrane] SLIME rxn, no gene assigned. pseudo-reaction part of the SLIMEr formalism (PR #112); units in mg/gDWh
- triglyceride (1-16:1, 2-18:1, 3-16:1) [endoplasmic reticulum membrane] => 0.829342 triglyceride backbone [endoplasmic reticulum membrane] + 0.508826 C16:1 chain [cytoplasm] + 0.282467 C18:1 chain [cytoplasm]. triglyceride (1-16:1, 2-18:1, 3-16:1) [endoplasmic reticulum membrane] SLIME rxn, no gene assigned. pseudo-reaction part of the SLIMEr formalism (PR #112); units in mg/gDWh
- triglyceride (1-18:0, 2-16:1, 3-16:1) [endoplasmic reticulum membrane] => 0.831358 triglyceride backbone [endoplasmic reticulum membrane] + 0.508826 C16:1 chain [cytoplasm] + 0.284483 C18:0 chain [cytoplasm]. triglyceride (1-18:0, 2-16:1, 3-16:1) [endoplasmic reticulum membrane] SLIME rxn, no gene assigned. pseudo-reaction part of the SLIMEr formalism (PR #112); units in mg/gDWh
- triglyceride (1-18:0, 2-18:1, 3-16:1) [endoplasmic reticulum membrane] => 0.859411 triglyceride backbone [endoplasmic reticulum membrane] + 0.254413 C16:1 chain [cytoplasm] + 0.284483 C18:0 chain [cytoplasm] + 0.282467 C18:1 chain [cytoplasm]. triglyceride (1-18:0, 2-18:1, 3-16:1) [endoplasmic reticulum membrane] SLIME rxn, no gene assigned. pseudo-reaction part of the SLIMEr formalism (PR #112); units in mg/gDWh
- triglyceride (1-18:1, 2-16:1, 3-16:1) [endoplasmic reticulum membrane] => 0.829342 triglyceride backbone [endoplasmic reticulum membrane] + 0.508826 C16:1 chain [cytoplasm] + 0.282467 C18:1 chain [cytoplasm]. triglyceride (1-18:1, 2-16:1, 3-16:1) [endoplasmic reticulum membrane] SLIME rxn, no gene assigned. pseudo-reaction part of the SLIMEr formalism (PR #112); units in mg/gDWh
- triglyceride (1-18:1, 2-18:1, 3-16:1) [endoplasmic reticulum membrane] => 0.857395 triglyceride backbone [endoplasmic reticulum membrane] + 0.254413 C16:1 chain [cytoplasm] + 0.564934 C18:1 chain [cytoplasm]. triglyceride (1-18:1, 2-18:1, 3-16:1) [endoplasmic reticulum membrane] SLIME rxn, no gene assigned. pseudo-reaction part of the SLIMEr formalism (PR #112); units in mg/gDWh
- triglyceride (1-16:0, 2-16:1, 3-18:0) [endoplasmic reticulum membrane] => 0.833373 triglyceride backbone [endoplasmic reticulum membrane] + 0.256429 C16:0 chain [cytoplasm] + 0.254413 C16:1 chain [cytoplasm] + 0.284483 C18:0 chain [cytoplasm]. triglyceride (1-16:0, 2-16:1, 3-18:0) [endoplasmic reticulum membrane] SLIME rxn, no gene assigned. pseudo-reaction part of the SLIMEr formalism (PR #112); units in mg/gDWh
- triglyceride (1-16:0, 2-18:1, 3-18:0) [endoplasmic reticulum membrane] => 0.861427 triglyceride backbone [endoplasmic reticulum membrane] + 0.256429 C16:0 chain [cytoplasm] + 0.284483 C18:0 chain [cytoplasm] + 0.282467 C18:1 chain [cytoplasm]. triglyceride (1-16:0, 2-18:1, 3-18:0) [endoplasmic reticulum membrane] SLIME rxn, no gene assigned. pseudo-reaction part of the SLIMEr formalism (PR #112); units in mg/gDWh
- triglyceride (1-16:1, 2-16:1, 3-18:0) [endoplasmic reticulum membrane] => 0.831358 triglyceride backbone [endoplasmic reticulum membrane] + 0.508826 C16:1 chain [cytoplasm] + 0.284483 C18:0 chain [cytoplasm]. triglyceride (1-16:1, 2-16:1, 3-18:0) [endoplasmic reticulum membrane] SLIME rxn, no gene assigned. pseudo-reaction part of the SLIMEr formalism (PR #112); units in mg/gDWh
- triglyceride (1-16:1, 2-18:1, 3-18:0) [endoplasmic reticulum membrane] => 0.859411 triglyceride backbone [endoplasmic reticulum membrane] + 0.254413 C16:1 chain [cytoplasm] + 0.284483 C18:0 chain [cytoplasm] + 0.282467 C18:1 chain [cytoplasm]. triglyceride (1-16:1, 2-18:1, 3-18:0) [endoplasmic reticulum membrane] SLIME rxn, no gene assigned. pseudo-reaction part of the SLIMEr formalism (PR #112); units in mg/gDWh
- triglyceride (1-18:0, 2-16:1, 3-18:0) [endoplasmic reticulum membrane] => 0.861427 triglyceride backbone [endoplasmic reticulum membrane] + 0.254413 C16:1 chain [cytoplasm] + 0.568965 C18:0 chain [cytoplasm]. triglyceride (1-18:0, 2-16:1, 3-18:0) [endoplasmic reticulum membrane] SLIME rxn, no gene assigned. pseudo-reaction part of the SLIMEr formalism (PR #112); units in mg/gDWh
- triglyceride (1-18:0, 2-18:1, 3-18:0) [endoplasmic reticulum membrane] => 0.889481 triglyceride backbone [endoplasmic reticulum membrane] + 0.568965 C18:0 chain [cytoplasm] + 0.282467 C18:1 chain [cytoplasm]. triglyceride (1-18:0, 2-18:1, 3-18:0) [endoplasmic reticulum membrane] SLIME rxn, no gene assigned. pseudo-reaction part of the SLIMEr formalism (PR #112); units in mg/gDWh
- triglyceride (1-18:1, 2-16:1, 3-18:0) [endoplasmic reticulum membrane] => 0.859411 triglyceride backbone [endoplasmic reticulum membrane] + 0.254413 C16:1 chain [cytoplasm] + 0.284483 C18:0 chain [cytoplasm] + 0.282467 C18:1 chain [cytoplasm]. triglyceride (1-18:1, 2-16:1, 3-18:0) [endoplasmic reticulum membrane] SLIME rxn, no gene assigned. pseudo-reaction part of the SLIMEr formalism (PR #112); units in mg/gDWh
- triglyceride (1-18:1, 2-18:1, 3-18:0) [endoplasmic reticulum membrane] => 0.887465 triglyceride backbone [endoplasmic reticulum membrane] + 0.284483 C18:0 chain [cytoplasm] + 0.564934 C18:1 chain [cytoplasm]. triglyceride (1-18:1, 2-18:1, 3-18:0) [endoplasmic reticulum membrane] SLIME rxn, no gene assigned. pseudo-reaction part of the SLIMEr formalism (PR #112); units in mg/gDWh
- triglyceride (1-16:0, 2-16:1, 3-18:1) [endoplasmic reticulum membrane] => 0.831358 triglyceride backbone [endoplasmic reticulum membrane] + 0.256429 C16:0 chain [cytoplasm] + 0.254413 C16:1 chain [cytoplasm] + 0.282467 C18:1 chain [cytoplasm]. triglyceride (1-16:0, 2-16:1, 3-18:1) [endoplasmic reticulum membrane] SLIME rxn, no gene assigned. pseudo-reaction part of the SLIMEr formalism (PR #112); units in mg/gDWh